Lactobacillus salivarius strain ZLS006 (Tjmoutinho/Lactobacillus), a genome-scale metabolic model of Ligilactobacillus salivarius: subsystems with one or two reactions
The model file names no subsystems; reactions are grouped by the subsystem or pathway that their identifiers have in BiGG, VMH, KEGG or MetaCyc, so a group may be only a fragment of its pathway.

Benzoate degradation
1. (S)-3-Hydroxybutanoyl-CoA:NADP+ oxidoreductase, EC 1.1.1.157
   NADP + (S)-3-Hydroxybutyryl-CoA <-> NADPH + H+ + Acetoacetyl-CoA  (cytosol)
   Genes: 1624__SBML_DOTOSBML_DOT__peg_._1637 or 1624__SBML_DOTOSBML_DOT__peg_._1637
2. 4-Carboxymuconolactone carboxy-lyase, EC 4.1.1.44
   H+ + 4-Carboxymuconolactone -> CO2 + 3-oxoadipate-enol-lactone  (cytosol)
   Genes: 1624__SBML_DOTOSBML_DOT__peg_._1641

Limonene and pinene degradation
1. trans-2-Methyl-5-isopropylhexa-2,5-dienal dehydrogenase, EC 1.2.1.-
   H2O + NAD + trans-2-Methyl-5-isopropylhexa-2,5-dienal <-> NADH + 2 H+ + trans-2-Methyl-5-isopropylhexa-2,5-dienoic acid  (cytosol)
   Genes: 1624__SBML_DOTOSBML_DOT__peg_._1523
2. cis-2-Methyl-5-isopropylhexa-2,5-dienal dehydrogenase, EC 1.2.1.-
   H2O + NAD + cis-2-Methyl-5-isopropylhexa-2,5-dienal <-> NADH + 2 H+ + cis-2-Methyl-5-isopropylhexa-2,5-dienoic acid  (cytosol)
   Genes: 1624__SBML_DOTOSBML_DOT__peg_._1523

S-adenosyl-L-methionine cycle I
1. S-ribosylhomocysteine lyase, EC 4.4.1.21
   S-Ribosylhomocysteine -> Homocysteine + 4-5-dihydroxy-2-3-pentanedione  (cytosol)
   Genes: 1624__SBML_DOTOSBML_DOT__peg_._634

glycerol-3-phosphate to cytochrome bo oxidase electron transfer
1. sn-glycerol 3-phosphate:ubiquinone-8 oxidoreductase, EC 1.1.5.3, 1.1.99.5
   Glycerol-3-phosphate + Ubiquinone-8 -> Glycerone-phosphate + Ubiquinol-8  (cytosol)
   Genes: 1624__SBML_DOTOSBML_DOT__peg_._1688
2. anaerobic glycerol-3-phosphate dehydrogenase, EC 1.1.5.3, 1.1.99.5
   Glycerol-3-phosphate + 2-Demethylmenaquinone 8 -> Glycerone-phosphate + 2-Demethylmenaquinol 8  (cytosol)
   Genes: 1624__SBML_DOTOSBML_DOT__peg_._1688

(aminomethyl)phosphonate degradation
1. diphosphate phosphohydrolase, EC 3.6.1.1
   H2O + PPi -> 2 Phosphate + H+  (cytosol)
   Genes: 1624__SBML_DOTOSBML_DOT__peg_._958

beta-Alanine metabolism
1. N-Acetyl-beta-alanine amidohydrolase, EC 3.5.1.21
   H2O + N-Acetyl-beta-alanine <-> Acetate + beta-Alanine  (cytosol)
   Genes: 1624__SBML_DOTOSBML_DOT__peg_._302
2. beta-alanyl-CoA ammonia-lyase (acryloyl-CoA-forming), EC 4.3.1.6
   beta-Alanyl-CoA <-> NH3 + Acrylyl-CoA  (cytosol)
   Genes: 1624__SBML_DOTOSBML_DOT__peg_._1017 or 1624__SBML_DOTOSBML_DOT__peg_._1529

Phosphonate and phosphinate metabolism
1. CTP:ethanolamine-phosphate cytidylyltransferase, EC 2.7.7.14
   CTP + Ciliatine <-> PPi + H+ + CMPciliatine  (cytosol)
   Genes: 1624__SBML_DOTOSBML_DOT__peg_._1316

Inositol phosphate metabolism
1. 1D-myo-Inositol 1-phosphate phosphohydrolase, EC 3.1.3.25
   H2O + Inositol 1-phosphate -> Phosphate + L-Inositol  (cytosol)
   Genes: 1624__SBML_DOTOSBML_DOT__peg_._1094
2. 1D-myo-Inositol 4-phosphate phosphohydrolase, EC 3.1.3.25
   H2O + Inositol 4-phosphate -> Phosphate + L-Inositol  (cytosol)
   Genes: 1624__SBML_DOTOSBML_DOT__peg_._1094

pyruvate fermentation to opines
1. N-(D-1-carboxyethyl)-beta-alanine:NAD+ oxidoreductase (beta-alanine-forming), EC 1.5.1.26
   H2O + NAD + beta-Alanopine <-> NADH + Pyruvate + H+ + beta-Alanine  (cytosol)
   Genes: 1624__SBML_DOTOSBML_DOT__peg_._1035

L-proline biosynthesis II (from arginine)
1. L-Citrulline N5-carbamoyldihydrolase, EC 3.5.1.20
   H2O + 2 H+ + Citrulline <-> CO2 + NH3 + Ornithine  (cytosol)
   Genes: 1624__SBML_DOTOSBML_DOT__peg_._1019 or 1624__SBML_DOTOSBML_DOT__peg_._1298 or 1624__SBML_DOTOSBML_DOT__peg_._2105

poly(ribitol phosphate) wall teichoic acid biosynthesis I (B. subtilis)
1. UDP-N-acetyl-D-mannosamine:N-acetyl-beta-D-glucosaminyldiphosphoundecaprenol beta-1,4-N-acetylmannosaminyltransferase, EC 2.4.1.187
   UDP-N-acetyl-D-mannosamine + Undecaprenyl diphospho N-acetyl-glucosamine <-> UDP + N-Acetyl-beta-D-mannosaminyl-1,4-N-acetyl-D- glucosaminyldiphosphoundecaprenol  (cytosol)
   Genes: 1624__SBML_DOTOSBML_DOT__peg_._561

fructan biosynthesis
1. sucrose:sucrose 1'-beta-D-fructosyltransferase, EC 2.4.1.99
   2 Sucrose <-> D-Glucose + 1F-beta-D-Fructosylsucrose  (cytosol)
   Genes: 1624__SBML_DOTOSBML_DOT__peg_._562

glycerol degradation I
1. glycerol transport in/out via diffusion reversible
   Glycerol [cytosol] <-> Glycerol [extracellular]
   Genes: 1624__SBML_DOTOSBML_DOT__peg_._133 or 1624__SBML_DOTOSBML_DOT__peg_._1368 or 1624__SBML_DOTOSBML_DOT__peg_._1687

citrate lyase activation
1. ATP:3'-dephospho-CoA 5-triphosphoribosyltransferase, EC 2.4.2.52, 2.7.8.25
   ATP + Dephospho-CoA <-> Adenine + 2'-(5''-triphosphoribosyl)-3'-dephospho-CoA  (cytosol)
   Genes: 1624__SBML_DOTOSBML_DOT__peg_._1155

Butirosin and neomycin biosynthesis
1. FMNH2:NAD+ oxidoreductase, EC 1.5.1.-, 1.5.1.29, 1.5.1.39
   NADH + FMN + 2 H+ -> NAD + FMNH2  (cytosol)
   Genes: 1624__SBML_DOTOSBML_DOT__peg_._267 or 1624__SBML_DOTOSBML_DOT__peg_._268

Clavulanic acid biosynthesis
1. rxn03762, EC 2.5.1.66
   L-Arginine + Glyceraldehyde3-phosphate <-> Phosphate + H+ + L-N2-(2-Carboxyethyl)arginine  (cytosol)
   Genes: 1624__SBML_DOTOSBML_DOT__peg_._1144 or 1624__SBML_DOTOSBML_DOT__peg_._1486

Riboflavin metabolism
1. ATP:riboflavin 5'-phosphotransferase, EC 2.7.1.26
   ATP + Riboflavin <-> ADP + FMN + H+  (cytosol)
   Genes: 1624__SBML_DOTOSBML_DOT__peg_._1172 and 1624__SBML_DOTOSBML_DOT__peg_._1172
2. ATP:FMN adenylyltransferase, EC 2.7.7.2
   ATP + FMN -> PPi + FAD  (cytosol)
   Genes: 1624__SBML_DOTOSBML_DOT__peg_._1172 and 1624__SBML_DOTOSBML_DOT__peg_._1172

Carbon fixation in photosynthetic organisms
1. Sedoheptulose 1,7-bisphosphate D-glyceraldehyde-3-phosphate-lyase, EC 4.1.2.-, 4.1.2.13
   Sedoheptulose 1,7-bisphosphate <-> Glycerone-phosphate + D-Erythrose4-phosphate  (cytosol)
   Genes: 1624__SBML_DOTOSBML_DOT__peg_._1424
2. D-fructose-6-phosphate D-erythrose-4-phosphate-lyase (adding phosphate; acetyl-phosphate-forming), EC 4.1.2.22
   Phosphate + D-fructose-6-phosphate -> H2O + Acetylphosphate + D-Erythrose4-phosphate  (cytosol)
   Genes: 1624__SBML_DOTOSBML_DOT__peg_._261

Aminobenzoate degradation
1. Acylamide aminohydrolase, EC 3.5.1.4
   H2O + Benzamide -> NH3 + Benzoate  (cytosol)
   Genes: 1624__SBML_DOTOSBML_DOT__peg_._1965
2. 4-Nitrophenyl phosphate phosphohydrolase, EC 3.1.3.1, 3.1.3.2, 3.1.3.41
   H2O + 4-Nitrophenyl phosphate -> Phosphate + PNP  (cytosol)
   Genes: 1624__SBML_DOTOSBML_DOT__peg_._496

acetyl-CoA fermentation to butanoate II
1. (S)-3-Hydroxybutanoyl-CoA:NADP+ oxidoreductase, EC 1.1.1.157, 1.1.1.36
   NADP + 3-Hydroxybutanoyl-CoA <-> NADPH + 2 H+ + Acetoacetyl-CoA  (cytosol)
   Genes: 1624__SBML_DOTOSBML_DOT__peg_._1637

Synthesis and degradation of ketone bodies
1. acetyl-CoA:acetoacetyl-CoA C-acetyltransferase (thioester-hydrolysing, carboxymethyl-forming), EC 2.3.3.10, 4.1.3.5
   H2O + Acetyl-CoA + Acetoacetyl-CoA -> CoA + H+ + HMG-CoA  (cytosol)
   Genes: 1624__SBML_DOTOSBML_DOT__peg_._1293

Ether lipid metabolism
1. rxn07261, EC 2.7.8.1
   CMP + 2 H+ + Plasmenylethanolamine <-> CDPethanolamine + 1-Alkenyl-2-acylglycerol  (cytosol)
   Genes: 1624__SBML_DOTOSBML_DOT__peg_._764
2. CDPethanolamine:1-alkyl-2-acylglycerol ethanolaminephosphotransferase, EC 2.7.8.1
   CDPethanolamine + 1-Alkyl-2-acylglycerol <-> CMP + 2 H+ + 1-Alkyl-2-acylglycerophosphoethanolamine  (cytosol)
   Genes: 1624__SBML_DOTOSBML_DOT__peg_._764

Lipoic acid metabolism
1. ATP:lipoate adenylyltransferase, EC 2.7.7.63
   ATP + Lipoate <-> PPi + Lipoyl-AMP  (cytosol)
   Genes: 1624__SBML_DOTOSBML_DOT__peg_._1616

succinoglycan biosynthesis
1. UDP galactose:undecaprenyl-phosphate galactose phosphotransferase, EC 2.7.8.6
   UDP-galactose + Undecaprenylphosphate <-> UMP + alpha-D-Galactosyl-diphosphoundecaprenol  (cytosol)
   Genes: 1624__SBML_DOTOSBML_DOT__peg_._214

superpathway of chorismate metabolism
1. GTP 7,8-8,9-dihydrolase, EC 3.5.4.16
   H2O + GTP -> Formate + H+ + 7,8-Dihydroneopterin 3'-triphosphate  (cytosol)
   Genes: 1624__SBML_DOTOSBML_DOT__peg_._862
2. 1,4-dihydroxy-2-naphthoate octaprenyltransferase, EC 2.5.1.74
   1-4-Dihydroxy-2-naphthoate + Farnesylfarnesylgeraniol -> CO2 + PPi + 2-Demethylmenaquinol 8  (cytosol)

Polycyclic aromatic hydrocarbon degradation
1. rxn03921, EC 1.2.1.-
   H2O + NAD + 1-Hydroxy-2-naphthaldehyde <-> NADH + 2 H+ + 1-Hydroxy-2-naphthoate  (cytosol)
   Genes: 1624__SBML_DOTOSBML_DOT__peg_._1523
2. 2-formylbenzoate:NAD+ oxidoreductase, EC 1.2.1.78
   H2O + NAD + o-Formylbenzoic acid <-> NADH + 2 H+ + Phthalate  (cytosol)
   Genes: 1624__SBML_DOTOSBML_DOT__peg_._1523

Lysine degradation
1. 6-Amino-2-oxohexanoate cyclation
   2-Oxo-6-aminocaproate -> H2O + H+ + delta1-Piperideine-2-carboxylate  (cytosol)
2. N2-(D-1-carboxylethyl)-L-lysine:NADP+ oxidoreductase (L-lysine-forming), EC 1.5.1.16
   H2O + NADP + Lysopine <-> NADPH + Pyruvate + L-Lysine + H+  (cytosol)
   Genes: 1624__SBML_DOTOSBML_DOT__peg_._559

Chloroalkane and chloroalkene degradation
1. trans-3-Chloro-2-propene-1-ol:NAD+ oxidoreductase, EC 1.1.1.1
   NAD + trans-3-Chloro-2-propene-1-ol <-> NADH + H+ + 3-Chloroallyl aldehyde  (cytosol)
   Genes: 1624__SBML_DOTOSBML_DOT__peg_._1941 or 1624__SBML_DOTOSBML_DOT__peg_._1983 or 1624__SBML_DOTOSBML_DOT__peg_._2042 or 1624__SBML_DOTOSBML_DOT__peg_._29
2. cis-3-Chloro-2-propene-1-ol:NAD+ oxidoreductase, EC 1.1.1.1
   NAD + cis-3-Chloro-2-propene-1-ol <-> NADH + H+ + cis-3-Chloroallyl aldehyde  (cytosol)
   Genes: 1624__SBML_DOTOSBML_DOT__peg_._1941 or 1624__SBML_DOTOSBML_DOT__peg_._1983 or 1624__SBML_DOTOSBML_DOT__peg_._2042 or 1624__SBML_DOTOSBML_DOT__peg_._29

Flavone and flavonol biosynthesis
1. S-Adenosyl-L-methionine:5,7,4'-trihydroxyflavone 4'-O-methyltransferase, EC 2.1.1.75
   S-Adenosyl-L-methionine + Apigenin <-> S-Adenosyl-homocysteine + H+ + Acacetin  (cytosol)
   Genes: 1624__SBML_DOTOSBML_DOT__peg_._845

Butanoate metabolism
1. (R)-Acetoin racemase, EC 5.1.2.4
   ACTN <-> (S)-Acetoin  (cytosol)
   Genes: 1624__SBML_DOTOSBML_DOT__peg_._1837

rubber biosynthesis
1. Farnesyl diphosphate:Isopentenyl diphosphate farnesyl cistransferase, EC 2.5.1.-
   Isopentenyldiphosphate + Farnesyldiphosphate -> PPi + H+ + trans,trans,cis-Geranylgeranyl diphosphate  (cytosol)
   Genes: 1624__SBML_DOTOSBML_DOT__peg_._1184

Nitrogen metabolism
1. nitrite:NADP+ oxidoreductase, EC 1.7.1.2, 1.7.1.3
   H2O + NADP + Nitrite <-> NADPH + H+ + Nitrate  (cytosol)
   Genes: 1624__SBML_DOTOSBML_DOT__peg_._669

Phenylalanine, tyrosine and tryptophan biosynthesis
1. L-arogenate:2-oxoglutarate aminotransferase, EC 2.6.1.57, 2.6.1.78
   Oxaloacetate + Pretyrosine <-> L-Aspartate + Prephenate  (cytosol)
   Genes: 1624__SBML_DOTOSBML_DOT__peg_._955
2. 3-Dehydroquinate hydro-lyase, EC 4.2.1.10
   5-Dehydroquinate -> H2O + 3-Dehydroshikimate  (cytosol)
   Genes: 1624__SBML_DOTOSBML_DOT__peg_._2100

sophoraflavanone G biosynthesis
1. dimethylallyl-diphosphate:leachianone-G 2''-dimethylallyltransferase, EC 2.5.1.71
   DMAPP + Leachianone G <-> PPi + H+ + Sophoraflavanone G  (cytosol)
   Genes: 1624__SBML_DOTOSBML_DOT__peg_._1194

glycerol degradation V
1. Phosphoenolpyruvate:glycerone phosphotransferase, EC 2.7.1.121
   Phosphoenolpyruvate + Glycerone <-> Pyruvate + Glycerone-phosphate  (cytosol)
   Genes: 1624__SBML_DOTOSBML_DOT__peg_._132 or 1624__SBML_DOTOSBML_DOT__peg_._132 or 1624__SBML_DOTOSBML_DOT__peg_._131 or 1624__SBML_DOTOSBML_DOT__peg_._130

heterolactic fermentation
1. rxn11040, EC 1.1.1.343, 1.1.1.44
   NAD + 6-Phospho-D-gluconate <-> NADH + CO2 + D-Ribulose5-phosphate  (cytosol)
   Genes: 1624__SBML_DOTOSBML_DOT__peg_._1101

ATP biosynthesis
1. F(1)-ATPase, EC 3.6.3.14, 7.1.2.2
   ADP [cytosol] + Phosphate [cytosol] + 4 H+ [extracellular] <-> H2O [cytosol] + ATP [cytosol] + 3 H+ [cytosol]
   Genes: 1624__SBML_DOTOSBML_DOT__peg_._1147 and 1624__SBML_DOTOSBML_DOT__peg_._1148 and 1624__SBML_DOTOSBML_DOT__peg_._1149 and 1624__SBML_DOTOSBML_DOT__peg_._1150 and 1624__SBML_DOTOSBML_DOT__peg_._1151

Citrate cycle (TCA cycle)
1. (S)-malate hydro-lyase (fumarate-forming), EC 4.2.1.2
   L-Malate <-> H2O + Fumarate  (cytosol)
   Genes: 1624__SBML_DOTOSBML_DOT__peg_._491

Lipopolysaccharide biosynthesis
1. CTP:3-deoxy-D-manno-octulosonate cytidylyltransferase, EC 2.7.7.38
   CTP + KDO -> PPi + H+ + CMP-KDO  (cytosol)
   Genes: 1624__SBML_DOTOSBML_DOT__peg_._1183

superpathway of methylglyoxal degradation
1. D-lactate dehydrogenase, EC 1.1.-.-, 1.1.2.4, 1.1.5.-
   D-Lactate + Ubiquinone-8 -> Pyruvate + Ubiquinol-8  (cytosol)
   Genes: 1624__SBML_DOTOSBML_DOT__peg_._1526 or 1624__SBML_DOTOSBML_DOT__peg_._1921

aerobic respiration I (cytochrome c)
1. dihydronicotinamide adenine dinucleotide-coenzyme Q reductase, EC 1.6.5.2, 1.6.5.3, 1.6.5.9
   NADH + H+ + Ubiquinone-8 -> NAD + Ubiquinol-8  (cytosol)
   Genes: 1624__SBML_DOTOSBML_DOT__peg_._1639 or 1624__SBML_DOTOSBML_DOT__peg_._1978 or 1624__SBML_DOTOSBML_DOT__peg_._790

lactose degradation II
1. 3-Ketolactose galactohydrolase, EC 3.2.1.23
   H2O + 3-Ketolactose <-> beta-D-Glucose + 3-Keto-beta-D-galactose  (cytosol)
   Genes: 1624__SBML_DOTOSBML_DOT__peg_._1456

Toluene degradation
1. (3S)-3-Hydroxyacyl-CoA:NAD+ oxidoreductase, EC 1.1.1.35
   NAD + (Hydroxymethylphenyl)succinyl-CoA <-> NADH + H+ + Benzoylsuccinyl-CoA  (cytosol)
   Genes: 1624__SBML_DOTOSBML_DOT__peg_._1637

Carotenoid biosynthesis
1. violaxanthin-neoxanthin isomerase (epoxide-opening), EC 5.3.99.9
   Violaxanthin <-> Neoxanthin  (cytosol)
   Genes: 1624__SBML_DOTOSBML_DOT__peg_._259 or 1624__SBML_DOTOSBML_DOT__peg_._274 or 1624__SBML_DOTOSBML_DOT__peg_._54 or 1624__SBML_DOTOSBML_DOT__peg_._568
2. violaxanthin-neoxanthin isomerase (epoxide-opening), EC 5.3.99.9
   9'-cis-Neoxanthin <-> 9-cis-Violaxanthin  (cytosol)
   Genes: 1624__SBML_DOTOSBML_DOT__peg_._259 or 1624__SBML_DOTOSBML_DOT__peg_._274 or 1624__SBML_DOTOSBML_DOT__peg_._54 or 1624__SBML_DOTOSBML_DOT__peg_._568

Cyanoamino acid metabolism
1. (Z)-phenylacetaldehyde-oxime hydro-lyase, EC 4.99.1.7
   (Z)-Phenylacetaldehyde oxime <-> H2O + Benzyl cyanide  (cytosol)
   Genes: 1624__SBML_DOTOSBML_DOT__peg_._1473

Metabolism of xenobiotics by cytochrome P450
1. Trichloroethanol:NAD+ oxidoreductase, EC 1.1.1.1
   NADH + H+ + Chloral hydrate <-> H2O + NAD + Trichloroethanol  (cytosol)
   Genes: 1624__SBML_DOTOSBML_DOT__peg_._1941 or 1624__SBML_DOTOSBML_DOT__peg_._1983 or 1624__SBML_DOTOSBML_DOT__peg_._2042 or 1624__SBML_DOTOSBML_DOT__peg_._29

Glycosphingolipid biosynthesis - ganglio series
1. CMP-N-acetylneuraminate:alpha-N-acetylneuraminyl-2,3-beta-D-galactoside alpha-2,8-N-acetylneuraminyltransferase, EC 2.4.99.8
   CMP-N-acetylneuraminate + GM3 <-> CMP + H+ + GD3  (cytosol)
   Genes: 1624__SBML_DOTOSBML_DOT__peg_._1213
2. D-Galactosyl-N-acetyl-D-galactosaminyl-(N-acetylneuraminyl)-D- galactosyl-D-glucosylceramide galactohydrolase, EC 3.2.1.23
   H2O + GM1 <-> Galactose + GM2  (cytosol)
   Genes: 1624__SBML_DOTOSBML_DOT__peg_._1456

L-methionine salvage from L-homocysteine
1. S-methylmethionine homocysteine transmethylase, EC 2.1.1.10
   Homocysteine + S-Methyl-L-methionine <-> 2 L-Methionine + H+  (cytosol)
   Genes: 1624__SBML_DOTOSBML_DOT__peg_._66

L-lysine biosynthesis V
1. rxn04658, EC 1.2.1.-
   NADPH + H+ + N2-Acetyl-L-aminoadipyl-delta-phosphate -> NADP + Phosphate + N2-Acetyl-L-aminoadipate semialdehyde  (cytosol)
   Genes: 1624__SBML_DOTOSBML_DOT__peg_._1523

Styrene degradation
1. AMID5, EC 3.5.1.4
   H2O + Acrylamide -> NH3 + Acrylate  (cytosol)
   Genes: 1624__SBML_DOTOSBML_DOT__peg_._1965

C5-Branched dibasic acid metabolism
1. methyloxaloacetate carboxy-lyase (2-oxobutanoate-forming), EC 4.1.1.3
   CO2 + 2-Oxobutyrate <-> H+ + Methyloxaloacetate  (cytosol)
   Genes: 1624__SBML_DOTOSBML_DOT__peg_._1060

Tyrosine metabolism
1. 4-Hydroxyphenylpyruvate:oxygen oxidoreductase (decarboxylating), EC 1.2.3.13
   O2 + 2 p-hydroxyphenylpyruvate <-> 2 CO2 + 2 4-Hydroxyphenylacetate  (cytosol)
   Genes: 1624__SBML_DOTOSBML_DOT__peg_._1817 or 1624__SBML_DOTOSBML_DOT__peg_._382
2. 3,4-Dihydroxyphenylethyleneglycol:NAD+ oxidoreductase, EC 1.1.1.1
   NAD + 3,4-Dihydroxyphenylethyleneglycol <-> NADH + H+ + 3,4-Dihydroxymandelaldehyde  (cytosol)
   Genes: 1624__SBML_DOTOSBML_DOT__peg_._1941 or 1624__SBML_DOTOSBML_DOT__peg_._1983 or 1624__SBML_DOTOSBML_DOT__peg_._2042 or 1624__SBML_DOTOSBML_DOT__peg_._29

sedoheptulose bisphosphate bypass
1. ATP:Sedoheptulose 7-phosphate 1-phosphotransferase, EC 2.7.1.11
   ATP + Sedoheptulose7-phosphate <-> ADP + H+ + Sedoheptulose 1,7-bisphosphate  (cytosol)
   Genes: 1624__SBML_DOTOSBML_DOT__peg_._923 or (1624__SBML_DOTOSBML_DOT__peg_._118 or 1624__SBML_DOTOSBML_DOT__peg_._1302)

Polyketide sugar unit biosynthesis
1. dTDP-4-amino-4,6-dideoxy-D-glucose ammonia-lyase(dTDP-3-oxo-4,6-dideoxy-D-glucose-forming), EC 4.3.1.-
   dTDP-4-amino-4,6-dideoxy-D-glucose <-> NH3 + dTDP-3-oxo-4,6-dideoxy-D-glucose  (cytosol)
   Genes: 1624__SBML_DOTOSBML_DOT__peg_._549 or 1624__SBML_DOTOSBML_DOT__peg_._550

pentose phosphate pathway (oxidative branch) I
1. D-glucose-6-phosphate:NADP+ 1-oxidoreductase, EC 1.1.1.363, 1.1.1.49
   NADP + D-glucose-6-phosphate <-> NADPH + H+ + 6-phospho-D-glucono-1-5-lactone  (cytosol)
   Genes: 1624__SBML_DOTOSBML_DOT__peg_._1372

2'-deoxymugineic acid phytosiderophore biosynthesis
1. S-adenosyl-L-methionine:S-adenosyl-L-methionine 3-amino-3-carboxypropyltransferase, EC 2.5.1.43
   3 S-Adenosyl-L-methionine <-> 4 H+ + 3 5-Methylthioadenosine + Nicotianamine  (cytosol)
   Genes: 1624__SBML_DOTOSBML_DOT__peg_._46

superpathway of pentose and pentitol degradation
1. D-Arabinonate hydro-lyase, EC 4.2.1.5
   D-Arabinonate <-> H2O + 2-Dehydro-3-deoxy-D-xylonate  (cytosol)
   Genes: 1624__SBML_DOTOSBML_DOT__peg_._119

glycine betaine biosynthesis IV (from glycine)
1. S-adenosyl-L-methionine:N,N-dimethylglycine N-methyltransferase, EC 2.1.1.-, 2.1.1.157, 2.1.1.161
   S-Adenosyl-homocysteine + H+ + BET -> S-Adenosyl-L-methionine + Dimethylglycine  (cytosol)
2. S-adenosyl-L-methionine:sarcosine N-methyltransferase, EC 2.1.1.-, 2.1.1.156, 2.1.1.157
   S-Adenosyl-homocysteine + H+ + Dimethylglycine -> S-Adenosyl-L-methionine + Sarcosine  (cytosol)

L-isoleucine degradation I
1. (S)-3-methyl-2-oxopentanoate:NAD+ 2-oxidoreductase (CoA-methylbutanoylating), EC 1.2.1.-, 1.2.1.25
   NAD + CoA + 3MOP -> NADH + CO2 + 2-Methylbutyryl-CoA  (cytosol)

L-leucine degradation I
1. 4-methyl-2-oxopentanoate:NAD+ oxidoreductase (CoA-mehtylpropanoylating), EC 1.2.1.25
   NAD + CoA + 4MOP -> NADH + CO2 + Isovaleryl-CoA  (cytosol)

superpathway of ergosterol biosynthesis I
1. Squalene synthase, EC 2.5.1.21
   NADP + 2 PPi + H+ + Supraene -> NADPH + 2 Farnesyldiphosphate  (cytosol)

enterobacterial common antigen biosynthesis
1. UDP-N-acetyl-D-glucosamine:undecaprenyl-phosphate N-acetyl-D-glucosamine phosphotransferase, EC 2.7.8.33
   UDP-N-acetylglucosamine + Undecaprenylphosphate -> UMP + Undecaprenyl diphospho N-acetyl-glucosamine  (cytosol)